One subsystem of AGORA2 Streptococcus mutans TCI 96, a genome-scale metabolic model of Streptococcus mutans TCI 96, version 2.01: 130 reactions and 36 genes.

- 14-methyl-hexa-decanoyl-ACP + CoA <=> acyl carrier protein + fa12coa,Anteiso-C17:0 CoA Anteisoheptadecanoyl-CoA in the cytosol. 14-methyl-hexa-decanoyl-ACP[acyl-carrier-protein] transferase (EC 2.3.1.180), encoded by K5M_RS0107390 or WP_002304427.1.
- 2-methylbutanoyl-CoA(4-) + acyl carrier protein <=> 2-methylbutanoyl-ACP,2-methylbutyryl-ACP + CoA in the cytosol. 2-methylbutanoyl-CoA[acyl-carrier-protein] transferase (EC 2.3.1.180), encoded by WP_002304427.1 or K5M_RS0107390.
- 12-methyl-tetra-decanoyl-ACP + CoA <=> acyl carrier protein + fa4coa,Anteiso-C15:0 CoA Anteisopentadecanoyl-CoA in the cytosol. 12-methyl-tetra-decanoyl-ACP[acyl-carrier-protein] transferase (EC 2.3.1.180), encoded by WP_002304427.1 or K5M_RS0107390.
- acyl carrier protein + isobutyryl-CoA(4-) <=> 2-methylpropionyl-ACP,isobutyryl-ACP + CoA in the cytosol. 2-methylpropionyl-CoA[acyl-carrier-protein] transferase (EC 2.3.1.180), encoded by WP_002304427.1 or K5M_RS0107390.
- 14-methyl-pentadecanoyl-ACP + CoA <=> acyl carrier protein + fa6coa,Iso-C16:0 CoA Isohexadecanoyl-CoA in the cytosol. 14-methyl-pentadecanoyl-ACP[acyl-carrier-protein] transferase (EC 2.3.1.180), encoded by WP_002304427.1 or K5M_RS0107390.
- 15-methyl-hexa-decanoyl-ACP + CoA <=> acyl carrier protein + fa11coa, Iso-C17:0 CoA Isoheptadecanoyl-CoA in the cytosol. 15-methyl-hexa-decanoyl-ACP[acyl-carrier-protein] transferase (EC 2.3.1.180), encoded by WP_002304427.1 or K5M_RS0107390.
- 13-methyl-tetra-decanoyl-ACP + CoA <=> acyl carrier protein + fa3coa,Iso-C15:0 CoA Isopentadecanoyl-CoA in the cytosol. 13-methyl-tetra-decanoyl-ACP[acyl-carrier-protein] transferase (EC 2.3.1.180), encoded by WP_002304427.1 or K5M_RS0107390.
- 12-methyl-tridecanoyl-ACP + CoA <=> acyl carrier protein + fa1coa,Iso-C14:0 CoA Isotetradecanoyl-CoA in the cytosol. 12-methyl-tridecanoyl-ACP[acyl-carrier-protein] transferase (EC 2.3.1.180), encoded by K5M_RS0107390 or WP_002304427.1.
- acyl carrier protein + Isovaleryl-CoA <=> 3-methylbutanoyl-ACP,isovaleryl-ACP + CoA in the cytosol. 3-methylbutanoyl-CoA[acyl-carrier-protein] transferase (EC 2.3.1.180), encoded by WP_002304427.1 or K5M_RS0107390.
- acyl carrier protein + Malonyl-CoA => CoA + Malonyl-[acyl-carrier protein] in the cytosol. Malonyl CoAacyl carrier protein S malonyltransferase, encoded by WP_002304427.1 or K5M_RS0107390.
- CoA + Palmitoyl-ACP (n-C16:0ACP) <=> acyl carrier protein + Palmitoyl-CoA (n-C16:0CoA) in the cytosol. hexadecanoyl-ACP[acyl-carrier-protein] transferase (EC 2.3.1.180), encoded by WP_002304427.1 or K5M_RS0107390.
- CoA + Octadecanoyl-ACP (n-C18:0ACP) <=> acyl carrier protein + Stearoyl-CoA (n-C18:0CoA) in the cytosol. stearyl-ACP[acyl-carrier-protein] transferase (EC 2.3.1.180), encoded by K5M_RS0107390 or WP_002304427.1.
- CoA + Myristoyl-ACP (n-C14:0ACP) <=> acyl carrier protein + Tetradecanoyl-CoA (n-C14:0CoA) in the cytosol. tetradecanoyl-ACP[acyl-carrier-protein] transferase (EC 2.3.1.180), encoded by K5M_RS0107390 or WP_002304427.1.
- 1-tetradecanoyl-sn-glycerol 3-phosphate + Tetradecanoyl-CoA (n-C14:0CoA) => CoA + 1,2-ditetradecanoyl-sn-glycerol 3-phosphate in the cytosol. myristoyl-1-acylglycerol-3-phosphate O-acyltransferase (EC 2.3.1.51), encoded by K5M_RS0102605 or I6L88_RS06015.
- CTP + H+ + 1,2-ditetradecanoyl-sn-glycerol 3-phosphate => CDP-1,2-ditetradecanoylglycerol + Diphosphate in the cytosol. CDP-diacylglycerol synthetase (n-C14:0) (EC 2.7.7.41), encoded by K5M_RS0107575 or WP_019323767.1.
- CDP-1,2-ditetradecanoylglycerol + Glycerol 3-phosphate => CMP + H+ + Phosphatidylglycerophosphate (ditetradecanoyl, n-C14:0) in the cytosol. Phosphatidylglycerol synthase (n-C14:0) (EC 2.7.8.5), encoded by WP_002262451.1 or K5M_RS0109140.
- H2O + Phosphatidylglycerophosphate (ditetradecanoyl, n-C14:0) => Phosphatidylglycerol (ditetradecanoyl, n-C14:0) + phosphate in the cytosol. phosphatidylglycerol phosphate phosphatase (n-C14:0) (EC 3.1.3.27), encoded by K5M_RS0103825.
- 2 Phosphatidylglycerol (ditetradecanoyl, n-C14:0) <=> cardiolipin (tetratetradecanoyl, n-C14:0) + Glycerol in the cytosol. myristoyl-cardiolipin synthase (EC 2.7.8.-), encoded by K5M_RS0104215.
- 2 Phosphatidylglycerol (dihexadecanoyl, n-C16:0) <=> cardiolipin (tetrahexadecanoyl, n-C16:0) + Glycerol in the cytosol. palmitoyl-cardiolipin synthase (EC 2.7.8.-), encoded by K5M_RS0104215.
- 2 Phosphatidylglycerol (dioctadecanoyl, n-C18:0) <=> cardiolipin (tetraoctadecanoyl, n-C18:0) + Glycerol in the cytosol. stearoyl-cardiolipin synthase (EC 2.7.8.-), encoded by K5M_RS0104215.
- 2 Phosphatidylglycerol (12-methyl-tetradecanoyl, anteiso-C15) <=> cardiolipin (12-methyl-tetradecanoyl, anteiso-C15) + Glycerol in the cytosol. anteisopentadecanoyl-cardiolipin synthase (EC 2.7.8.-), encoded by K5M_RS0104215.
- 2 Phosphatidylglycerol (14-methyl-hexadecanoyl, anteiso-C17) <=> cardiolipin (14-methyl-hexadecanoyl, anteiso-C17) + Glycerol in the cytosol. anteisoheptadecanoyl-cardiolipin synthase (EC 2.7.8.-), encoded by K5M_RS0104215.
- 2 Phosphatidylglycerol (12-methyltridecanoyl, iso-C14) <=> cardiolipin (12-methyl-tridecanoyl, iso-C14) + Glycerol in the cytosol. isotetradecanoyl-cardiolipin synthase (EC 2.7.8.-), encoded by K5M_RS0104215.
- 2 Phosphatidylglycerol (13-methyltetradecanoyl, iso-C15) <=> cardiolipin (13-methyl-tetradecanoyl, iso-C15) + Glycerol in the cytosol. isopentadecanoyl-cardiolipin synthase (EC 2.7.8.-), encoded by K5M_RS0104215.
- 2 Phosphatidylglycerol (14-methylpentadecanoyl, iso-C16) <=> cardiolipin (14-methyl-pentadecanoyl, iso-C16) + Glycerol in the cytosol. isohexadecanoyl-cardiolipin synthase (EC 2.7.8.-), encoded by K5M_RS0104215.
- 2 Phosphatidylglycerol (15-methyl-hexadecanoyl, iso-C17) <=> cardiolipin (15-methyl-hexadecanoyl, iso-C17) + Glycerol in the cytosol. isoheptadecanoyl-cardiolipin synthase (EC 2.7.8.-), encoded by K5M_RS0104215.
- Glycerol + NAD+ => glycerone + H+ + NADH in the cytosol. Glycerol dehydrogenase (EC 1.1.1.6), encoded by (K5M_RS0102030 or I6L88_RS06615 or K5M_RS0105660 or I6L88_RS03000) or (I6L88_RS06615 or K5M_RS0102030 or K5M_RS0105660 or I6L88_RS03000).
- 1-octadecanoyl-sn-glycerol 3-phosphate + Stearoyl-CoA (n-C18:0CoA) => CoA + 1,2-dioctadecanoyl-sn-glycerol 3-phosphate in the cytosol. stearoyl-1-acylglycerol-3-phosphate O-acyltransferase (EC 2.3.1.51), encoded by K5M_RS0102605 or I6L88_RS06015.
- CTP + H+ + 1,2-dioctadecanoyl-sn-glycerol 3-phosphate => CDP-1,2-dioctadecanoylglycerol + Diphosphate in the cytosol. CDP-diacylglycerol synthetase (n-C18:0) (EC 2.7.7.41), encoded by WP_019323767.1 or K5M_RS0107575.
- CDP-1,2-dioctadecanoylglycerol + Glycerol 3-phosphate => CMP + H+ + Phosphatidylglycerophosphate (dioctadecanoyl, n-C18:0) in the cytosol. Phosphatidylglycerol synthase (n-C18:0) (EC 2.7.8.5), encoded by WP_002262451.1 or K5M_RS0109140.
- H2O + Phosphatidylglycerophosphate (dioctadecanoyl, n-C18:0) => Phosphatidylglycerol (dioctadecanoyl, n-C18:0) + phosphate in the cytosol. phosphatidylglycerol phosphate phosphatase (n-C18:0) (EC 3.1.3.27), encoded by K5M_RS0103825.
- CDP-1,2-dioctadecanoylglycerol + L-serine => CMP + H+ + phosphatidylserine (dioctadecanoyl, n-C18:0) in the cytosol. Phosphatidylserine syntase (n-C18:0) (EC 2.7.8.8), no gene assigned.
- H+ + phosphatidylserine (dioctadecanoyl, n-C18:0) => CO2 + phosphatidylethanolamine (dioctadecanoyl, n-C18:0) in the cytosol. Phosphatidylserine decarboxylase (n-C18:0) (EC 4.1.1.65), no gene assigned.
- H2O + 1,2-dioctadecanoyl-sn-glycerol 3-phosphate => 1,2-Diacyl-sn-glycerol (dioctadecanoyl, n-C18:0) + phosphate in the cytosol. Phosphatidate phosphatase (n-C18:0) (EC 3.1.3.4), no gene assigned.
- 1,2-Diacyl-sn-glycerol (dioctadecanoyl, n-C18:0) + ATP => ADP + H+ + 1,2-dioctadecanoyl-sn-glycerol 3-phosphate in the cytosol. diacylglycerol kinase (n-C18:0) (EC 2.7.1.107), encoded by I6L88_RS02015 or K5M_RS0106815.
- 1-hexadecanoyl-sn-glycerol 3-phosphate + Palmitoyl-CoA (n-C16:0CoA) => CoA + 1,2-dihexadecanoyl-sn-glycerol 3-phosphate in the cytosol. palmitoyl-1-acylglycerol-3-phosphate O-acyltransferase (EC 2.3.1.51), encoded by I6L88_RS06015 or K5M_RS0102605.
- CTP + H+ + 1,2-dihexadecanoyl-sn-glycerol 3-phosphate => CDP-1,2-dihexadecanoylglycerol + Diphosphate in the cytosol. CDP-diacylglycerol synthetase (n-C16:0) (EC 2.7.7.41), encoded by K5M_RS0107575 or WP_019323767.1.
- CDP-1,2-dihexadecanoylglycerol + Glycerol 3-phosphate => CMP + H+ + Phosphatidylglycerophosphate (dihexadecanoyl, n-C16:0) in the cytosol. Phosphatidylglycerol synthase (n-C16:0) (EC 2.7.8.5), encoded by WP_002262451.1 or K5M_RS0109140.
- H2O + Phosphatidylglycerophosphate (dihexadecanoyl, n-C16:0) => Phosphatidylglycerol (dihexadecanoyl, n-C16:0) + phosphate in the cytosol. phosphatidylglycerol phosphate phosphatase (n-C16:0) (EC 3.1.3.27), encoded by K5M_RS0103825.
- 1-isotetradecanoyl-sn-glycerol 3-phosphate (12-methyl-tridecanoyl, iso-C14) + fa1coa,Iso-C14:0 CoA Isotetradecanoyl-CoA => CoA + H+ + 1,2-diisotetradecanoyl-sn-glycerol 3-phosphate (12-methyl-tridecanoyl, iso-C14) in the cytosol. isotetradecanoyl-1-acylglycerol-3-phosphate O-acyltransferase (EC 2.3.1.51), encoded by K5M_RS0102605 or I6L88_RS06015.
- CTP + H+ + 1,2-diisotetradecanoyl-sn-glycerol 3-phosphate (12-methyl-tridecanoyl, iso-C14) => CDP-1,2-diisotetradecanoylglycerol (12-methyl-tridecanoyl, iso-C14) + Diphosphate in the cytosol. isotetradecanoyl-phosphatidate cytidylyltransferase (EC 2.7.7.41), encoded by K5M_RS0107575 or WP_019323767.1.
- CDP-1,2-diisotetradecanoylglycerol (12-methyl-tridecanoyl, iso-C14) + Glycerol 3-phosphate => CMP + H+ + Phosphatidylglycerophosphate (12-methyltridecanoyl, iso-C14) in the cytosol. isotetradecanoyl-CDPdiacylglycerolsn-glycerol-3-phosphate 3-phosphatidyltransferase (EC 2.7.8.5), encoded by WP_002262451.1 or K5M_RS0109140.
- H2O + Phosphatidylglycerophosphate (12-methyltridecanoyl, iso-C14) => Phosphatidylglycerol (12-methyltridecanoyl, iso-C14) + phosphate in the cytosol. isotetradecanoyl-Phosphatidylglycerophosphate phosphohydrolase (EC 3.1.3.27), encoded by K5M_RS0103825.
- Glycerol 3-phosphate + H+ + fa1coa,Iso-C14:0 CoA Isotetradecanoyl-CoA => 1-isotetradecanoyl-sn-glycerol 3-phosphate (12-methyl-tridecanoyl, iso-C14) + CoA in the cytosol. isotetradecanoyl-glycerol-3-phosphate O-acyltransferase (EC 2.3.1.15), encoded by WP_002268210.1 or (K5M_RS0105210 and K5M_RS0100155).
- 1-isopentadecanoyl-sn-glycerol 3-phosphate (13-methyl-tetradecanoyl, iso-C15) + fa3coa,Iso-C15:0 CoA Isopentadecanoyl-CoA => CoA + H+ + 1,2-diisopentadecanoyl-sn-glycerol 3-phosphate (13-methyl-tetradecanoyl, iso-C15) in the cytosol. isopentadecanoyl-1-acylglycerol-3-phosphate O-acyltransferase (EC 2.3.1.51), encoded by I6L88_RS06015 or K5M_RS0102605.
- CTP + H+ + 1,2-diisopentadecanoyl-sn-glycerol 3-phosphate (13-methyl-tetradecanoyl, iso-C15) => CDP-1,2-diisopentadecanoylglycerol (13-methyl-tetradecanoyl, iso-C15) + Diphosphate in the cytosol. isopentadecanoyl-phosphatidate cytidylyltransferase (EC 2.7.7.41), encoded by WP_019323767.1 or K5M_RS0107575.
- CDP-1,2-diisopentadecanoylglycerol (13-methyl-tetradecanoyl, iso-C15) + Glycerol 3-phosphate => CMP + H+ + Phosphatidylglycerophosphate (13-methyltetradecanoyl, iso-C15) in the cytosol. isopentadecanoyl-CDPdiacylglycerolsn-glycerol-3-phosphate 3-phosphatidyltransferase (EC 2.7.8.5), encoded by K5M_RS0109140 or WP_002262451.1.
- H2O + Phosphatidylglycerophosphate (13-methyltetradecanoyl, iso-C15) => Phosphatidylglycerol (13-methyltetradecanoyl, iso-C15) + phosphate in the cytosol. isopentadecanoyl-Phosphatidylglycerophosphate phosphohydrolase (EC 3.1.3.27), encoded by K5M_RS0103825.
- Glycerol 3-phosphate + H+ + fa3coa,Iso-C15:0 CoA Isopentadecanoyl-CoA => 1-isopentadecanoyl-sn-glycerol 3-phosphate (13-methyl-tetradecanoyl, iso-C15) + CoA in the cytosol. isopentadecanoyl-glycerol-3-phosphate O-acyltransferase (EC 2.3.1.15), encoded by WP_002268210.1 or (K5M_RS0105210 and K5M_RS0100155).
- 1-isoheptadecanoyl-sn-glycerol 3-phosphate (15-methyl-hexadecanoyl, iso-C17) + fa11coa, Iso-C17:0 CoA Isoheptadecanoyl-CoA => CoA + 1,2-diisoheptadecanoyl-sn-glycerol 3-phosphate (15-methyl-hexadecanoyl, iso-C17) in the cytosol. isoheptadecanoyl-1-acylglycerol-3-phosphate O-acyltransferase (EC 2.3.1.51), encoded by I6L88_RS06015 or K5M_RS0102605.
- CTP + H+ + 1,2-diisoheptadecanoyl-sn-glycerol 3-phosphate (15-methyl-hexadecanoyl, iso-C17) => CDP-1,2-diisoheptadecanoylglycerol (15-methyl-hexadecanoyl, iso-C17) + Diphosphate in the cytosol. isoheptadecanoyl-phosphatidate cytidylyltransferase (EC 2.7.7.41), encoded by WP_019323767.1 or K5M_RS0107575.
- CDP-1,2-diisoheptadecanoylglycerol (15-methyl-hexadecanoyl, iso-C17) + Glycerol 3-phosphate => CMP + H+ + Phosphatidylglycerophosphate (15-methyl-hexadecanoyl, iso-C17) in the cytosol. isoheptadecanoyl-CDPdiacylglycerolsn-glycerol-3-phosphate 3-phosphatidyltransferase (EC 2.7.8.5), encoded by K5M_RS0109140 or WP_002262451.1.
- H2O + Phosphatidylglycerophosphate (15-methyl-hexadecanoyl, iso-C17) => Phosphatidylglycerol (15-methyl-hexadecanoyl, iso-C17) + phosphate in the cytosol. isoheptadecanoyl-Phosphatidylglycerophosphate phosphohydrolase (EC 3.1.3.27), encoded by K5M_RS0103825.
- CDP-1,2-diisoheptadecanoylglycerol (15-methyl-hexadecanoyl, iso-C17) + L-serine => CMP + H+ + Phosphatidylserine (15-methyl-hexadecanoyl, iso-C17) in the cytosol. isoheptadecanoyl-CDPdiacylglycerol-serine O-phosphatidyltransferase (EC 2.7.8.8), no gene assigned.
- H+ + Phosphatidylserine (15-methyl-hexadecanoyl, iso-C17) => CO2 + Phosphatidylethanolamine (15-methyl-hexadecanoyl, iso-C17) in the cytosol. isoheptadecanoyl-phosphatidylserine decarboxylase (EC 4.1.1.65), no gene assigned.
- H2O + 1,2-diisoheptadecanoyl-sn-glycerol 3-phosphate (15-methyl-hexadecanoyl, iso-C17) => 1,2-Diisoheptadecanoyl-sn-glycerol + phosphate in the cytosol. isoheptadecanoyl-phosphatidic acid phosphatase (EC 3.1.3.4), no gene assigned.
- 1,2-Diisoheptadecanoyl-sn-glycerol + ATP => ADP + H+ + 1,2-diisoheptadecanoyl-sn-glycerol 3-phosphate (15-methyl-hexadecanoyl, iso-C17) in the cytosol. isoheptadecanoyl-Diacylglycerol kinase (EC 2.7.1.107), encoded by K5M_RS0106815 or I6L88_RS02015.
- Glycerol 3-phosphate + fa11coa, Iso-C17:0 CoA Isoheptadecanoyl-CoA => 1-isoheptadecanoyl-sn-glycerol 3-phosphate (15-methyl-hexadecanoyl, iso-C17) + CoA in the cytosol. isoheptadecanoyl-glycerol-3-phosphate O-acyltransferase (EC 2.3.1.15), encoded by WP_002268210.1 or (K5M_RS0100155 and K5M_RS0105210).
- 1-isohexadecanoyl-sn-glycerol 3-phosphate (14-methyl-pentadecanoyl, iso-C16) + fa6coa,Iso-C16:0 CoA Isohexadecanoyl-CoA => CoA + H+ + 1,2-diisohexadecanoyl-sn-glycerol 3-phosphate (14-methyl-pentadecanoyl, iso-C16) in the cytosol. isohexadecanoyl-1-acylglycerol-3-phosphate O-acyltransferase (EC 2.3.1.51), encoded by K5M_RS0102605 or I6L88_RS06015.
- CTP + H+ + 1,2-diisohexadecanoyl-sn-glycerol 3-phosphate (14-methyl-pentadecanoyl, iso-C16) => CDP-1,2-diisohexadecanoylglycerol (14-methyl-pentadecanoyl, iso-C16) + Diphosphate in the cytosol. isohexadecanoyl-phosphatidate cytidylyltransferase (EC 2.7.7.41), encoded by K5M_RS0107575 or WP_019323767.1.
- CDP-1,2-diisohexadecanoylglycerol (14-methyl-pentadecanoyl, iso-C16) + Glycerol 3-phosphate => CMP + H+ + Phosphatidylglycerophosphate (14-methylpentadecanoyl, iso-C16) in the cytosol. isohexadecanoyl-CDPdiacylglycerolsn-glycerol-3-phosphate 3-phosphatidyltransferase (EC 2.7.8.5), encoded by K5M_RS0109140 or WP_002262451.1.
- H2O + Phosphatidylglycerophosphate (14-methylpentadecanoyl, iso-C16) => Phosphatidylglycerol (14-methylpentadecanoyl, iso-C16) + phosphate in the cytosol. isohexadecanoyl-Phosphatidylglycerophosphate phosphohydrolase (EC 3.1.3.27), encoded by K5M_RS0103825.
- Glycerol 3-phosphate + H+ + fa6coa,Iso-C16:0 CoA Isohexadecanoyl-CoA => 1-isohexadecanoyl-sn-glycerol 3-phosphate (14-methyl-pentadecanoyl, iso-C16) + CoA in the cytosol. isohexadecanoyl-glycerol-3-phosphate O-acyltransferase (EC 2.3.1.15), encoded by WP_002268210.1 or (K5M_RS0105210 and K5M_RS0100155).
- 1-anteisopentadecanoyl-sn-glycerol 3-phosphate (12-methyl-tetradecanoyl, anteiso-C15) + fa4coa,Anteiso-C15:0 CoA Anteisopentadecanoyl-CoA => CoA + H+ + 1,2-dianteisopentadecanoyl-sn-glycerol 3-phosphate (12-methyl-tetradecanoyl, anteiso-C15) in the cytosol. anteisopentadecanoyl-1-acylglycerol-3-phosphate O-acyltransferase (EC 2.3.1.51), encoded by I6L88_RS06015 or K5M_RS0102605.
- CTP + H+ + 1,2-dianteisopentadecanoyl-sn-glycerol 3-phosphate (12-methyl-tetradecanoyl, anteiso-C15) => CDP-1,2-dianteisopentadecanoylglycerol (12-methyl-tetradecanoyl, anteiso-C15) + Diphosphate in the cytosol. anteisopentadecanoyl-phosphatidate cytidylyltransferase (EC 2.7.7.41), encoded by K5M_RS0107575 or WP_019323767.1.
- CDP-1,2-dianteisopentadecanoylglycerol (12-methyl-tetradecanoyl, anteiso-C15) + Glycerol 3-phosphate => CMP + H+ + Phosphatidylglycerophosphate (12-methyl-tetradecanoyl, anteiso-C15) in the cytosol. anteisopentadecanoyl-CDPdiacylglycerolsn-glycerol-3-phosphate 3-phosphatidyltransferase (EC 2.7.8.5), encoded by WP_002262451.1 or K5M_RS0109140.
- H2O + Phosphatidylglycerophosphate (12-methyl-tetradecanoyl, anteiso-C15) => Phosphatidylglycerol (12-methyl-tetradecanoyl, anteiso-C15) + phosphate in the cytosol. anteisopentadecanoyl-Phosphatidylglycerophosphate phosphohydrolase (EC 3.1.3.27), encoded by K5M_RS0103825.
- fa4coa,Anteiso-C15:0 CoA Anteisopentadecanoyl-CoA + Glycerol 3-phosphate + H+ => 1-anteisopentadecanoyl-sn-glycerol 3-phosphate (12-methyl-tetradecanoyl, anteiso-C15) + CoA in the cytosol. anteisopentadecanoyl-glycerol-3-phosphate O-acyltransferase (EC 2.3.1.15), encoded by WP_002268210.1 or (K5M_RS0100155 and K5M_RS0105210).
- 1-anteisoheptadecanoyl-sn-glycerol 3-phosphate (14-methyl-hexadecanoyl, anteiso-C17) + fa12coa,Anteiso-C17:0 CoA Anteisoheptadecanoyl-CoA => CoA + 1,2-dianteisoheptadecanoyl-sn-glycerol 3-phosphate (14-methyl-hexadecanoyl, anteiso-C17) in the cytosol. anteisoheptadecanoyl-1-acylglycerol-3-phosphate O-acyltransferase (EC 2.3.1.51), encoded by K5M_RS0102605 or I6L88_RS06015.
- CTP + H+ + 1,2-dianteisoheptadecanoyl-sn-glycerol 3-phosphate (14-methyl-hexadecanoyl, anteiso-C17) => CDP-1,2-dianteisoheptadecanoylglycerol (14-methyl-hexadecanoyl, anteiso-C17) + Diphosphate in the cytosol. anteisoheptadecanoyl-phosphatidate cytidylyltransferase (EC 2.7.7.41), encoded by K5M_RS0107575 or WP_019323767.1.
- CDP-1,2-dianteisoheptadecanoylglycerol (14-methyl-hexadecanoyl, anteiso-C17) + Glycerol 3-phosphate => CMP + H+ + Phosphatidylglycerophosphate (14-methyl-hexadecanoyl, anteiso-C17) in the cytosol. anteisoheptadecanoyl-CDPdiacylglycerolsn-glycerol-3-phosphate 3-phosphatidyltransferase (EC 2.7.8.5), encoded by K5M_RS0109140 or WP_002262451.1.
- H2O + Phosphatidylglycerophosphate (14-methyl-hexadecanoyl, anteiso-C17) => Phosphatidylglycerol (14-methyl-hexadecanoyl, anteiso-C17) + phosphate in the cytosol. anteisoheptadecanoyl-Phosphatidylglycerophosphate phosphohydrolase (EC 3.1.3.27), encoded by K5M_RS0103825.
- CDP-1,2-dianteisoheptadecanoylglycerol (14-methyl-hexadecanoyl, anteiso-C17) + L-serine => CMP + H+ + Phosphatidylserine (14-methyl-hexadecanoyl, anteiso-C17) in the cytosol. anteisoheptadecanoyl-CDPdiacylglycerol-serine O-phosphatidyltransferase (EC 2.7.8.8), no gene assigned.
- H+ + Phosphatidylserine (14-methyl-hexadecanoyl, anteiso-C17) => CO2 + Phosphatidylethanolamine (14-methyl-hexadecanoyl, anteiso-C17) in the cytosol. anteisoheptadecanoyl-phosphatidylserine decarboxylase (EC 4.1.1.65), no gene assigned.
- H2O + 1,2-dianteisoheptadecanoyl-sn-glycerol 3-phosphate (14-methyl-hexadecanoyl, anteiso-C17) => 1,2-Dianteisoheptadecanoyl-sn-glycerol + phosphate in the cytosol. anteisoheptadecanoyl-phosphatidic acid phosphatase (EC 3.1.3.4), no gene assigned.
- 1,2-Dianteisoheptadecanoyl-sn-glycerol + UDPglucose <=> H+ + Monoglucosyl-1,2 dianteisoheptadecanoylglycerol + UDP in the cytosol. anteisoheptadecanoyl-UDP-glucosyltransferase (monoglucosyl), no gene assigned.
- Monoglucosyl-1,2 dianteisoheptadecanoylglycerol + UDPglucose <=> Diglucosyl-1,2 dianteisoheptadecanoylglycerol + H+ + UDP in the cytosol. anteisoheptadecanoyl-UDP-glucosyltransferase (diglucosyl), no gene assigned.
- 1,2-Dianteisoheptadecanoyl-sn-glycerol + ATP => ADP + H+ + 1,2-dianteisoheptadecanoyl-sn-glycerol 3-phosphate (14-methyl-hexadecanoyl, anteiso-C17) in the cytosol. anteisoheptadecanoyl-Diacylglycerol kinase (EC 2.7.1.107), encoded by K5M_RS0106815 or I6L88_RS02015.
- fa12coa,Anteiso-C17:0 CoA Anteisoheptadecanoyl-CoA + Glycerol 3-phosphate => 1-anteisoheptadecanoyl-sn-glycerol 3-phosphate (14-methyl-hexadecanoyl, anteiso-C17) + CoA in the cytosol. anteisoheptadecanoyl-glycerol-3-phosphate O-acyltransferase (EC 2.3.1.15), encoded by WP_002268210.1 or (K5M_RS0105210 and K5M_RS0100155).
- Acetyl-CoA + H2O + 2,3,4,5-Tetrahydrodipicolinate <=> N Acetyl L 2 amino 6 oxopimelate + CoA in the cytosol. apolipoprotein N acyl transferase (EC 2.3.1.-), encoded by WP_002278071.1 or K5M_RS0101235.
- 1,2-Diacyl-sn-glycerol (didodecanoyl, n-C12:0) + ATP => ADP + H+ + 1,2-didodecanoyl-sn-glycerol 3-phosphate in the cytosol. diacylglycerol kinase (n-C12:0) (EC 2.7.1.107), encoded by K5M_RS0106815 or I6L88_RS02015.
- CTP + H+ + 1,2-didodecanoyl-sn-glycerol 3-phosphate => CDP-1,2-didodecanoylglycerol + Diphosphate in the cytosol. CDP-diacylglycerol synthetase (n-C12:0) (EC 2.7.7.41), encoded by K5M_RS0107575 or WP_019323767.1.
- CDP-1,2-didodecanoylglycerol + Glycerol 3-phosphate => CMP + H+ + Phosphatidylglycerophosphate (didodecanoyl, n-C12:0) in the cytosol. Phosphatidylglycerol synthase (n-C12:0) (EC 2.7.8.5), encoded by WP_002262451.1 or K5M_RS0109140.
- H2O + Phosphatidylglycerophosphate (didodecanoyl, n-C12:0) => Phosphatidylglycerol (didodecanoyl, n-C12:0) + phosphate in the cytosol. phosphatidylglycerol phosphate phosphatase (n-C14:0) (EC 3.1.3.27), encoded by K5M_RS0103825.
- 1,2-Diacyl-sn-glycerol (ditetradecanoyl, n-C14:0) + ATP => ADP + H+ + 1,2-ditetradecanoyl-sn-glycerol 3-phosphate in the cytosol. diacylglycerol kinase (n-C14:0) (EC 2.7.1.107), encoded by K5M_RS0106815 or I6L88_RS02015.
- 1,2-Diacyl-sn-glycerol (ditetradec-7-enoyl, n-C14:1) + ATP => ADP + H+ + 1,2-ditetradec-7-enoyl-sn-glycerol 3-phosphate in the cytosol. diacylglycerol kinase (n-C14:1) (EC 2.7.1.107), encoded by I6L88_RS02015 or K5M_RS0106815.
- CTP + H+ + 1,2-ditetradec-7-enoyl-sn-glycerol 3-phosphate => CDP-1,2-ditetradec-7-enoylglycerol + Diphosphate in the cytosol. CDP-diacylglycerol synthetase (n-C14:1) (EC 2.7.7.41), encoded by K5M_RS0107575 or WP_019323767.1.
- CDP-1,2-ditetradec-7-enoylglycerol + Glycerol 3-phosphate => CMP + H+ + Phosphatidylglycerophosphate (ditetradec-7-enoyl, n-C14:1) in the cytosol. Phosphatidylglycerol synthase (n-C14:1) (EC 2.7.8.5), encoded by WP_002262451.1 or K5M_RS0109140.
- H2O + Phosphatidylglycerophosphate (ditetradec-7-enoyl, n-C14:1) => Phosphatidylglycerol (ditetradec-7-enoyl, n-C14:1) + phosphate in the cytosol. phosphatidylglycerol phosphate phosphatase (n-C14:1) (EC 3.1.3.27), encoded by K5M_RS0103825.
- 1,2-Diacyl-sn-glycerol (dihexadecanoyl, n-C16:0) + ATP => ADP + H+ + 1,2-dihexadecanoyl-sn-glycerol 3-phosphate in the cytosol. diacylglycerol kinase (n-C16:0) (EC 2.7.1.107), encoded by I6L88_RS02015 or K5M_RS0106815.
- 1,2-Diacyl-sn-glycerol (dihexadec-9-enoyl, n-C16:1) + ATP => ADP + H+ + 1,2-dihexadec-9-enoyl-sn-glycerol 3-phosphate in the cytosol. diacylglycerol kinase (n-C16:1) (EC 2.7.1.107), encoded by K5M_RS0106815 or I6L88_RS02015.
- CTP + H+ + 1,2-dihexadec-9-enoyl-sn-glycerol 3-phosphate => CDP-1,2-dihexadec-9-enoylglycerol + Diphosphate in the cytosol. CDP-diacylglycerol synthetase (n-C16:1) (EC 2.7.7.41), encoded by K5M_RS0107575 or WP_019323767.1.
- CDP-1,2-dihexadec-9-enoylglycerol + Glycerol 3-phosphate => CMP + H+ + Phosphatidylglycerophosphate (dihexadec-9-enoyl, n-C16:1) in the cytosol. Phosphatidylglycerol synthase (n-C16:1) (EC 2.7.8.5), encoded by K5M_RS0109140 or WP_002262451.1.
- H2O + Phosphatidylglycerophosphate (dihexadec-9-enoyl, n-C16:1) => Phosphatidylglycerol (dihexadec-9-enoyl, n-C16:1) + phosphate in the cytosol. phosphatidylglycerol phosphate phosphatase (n-C16:1) (EC 3.1.3.27), encoded by K5M_RS0103825.
- 1,2-Diacyl-sn-glycerol (dioctadec-11-enoyl, n-C18:1) + ATP => ADP + H+ + 1,2-dioctadec-11-enoyl-sn-glycerol 3-phosphate in the cytosol. diacylglycerol kinase (n-C18:1) (EC 2.7.1.107), encoded by I6L88_RS02015 or K5M_RS0106815.
- CTP + H+ + 1,2-dioctadec-11-enoyl-sn-glycerol 3-phosphate => CDP-1,2-dioctadec-11-enoylglycerol + Diphosphate in the cytosol. CDP-diacylglycerol synthetase (n-C18:1) (EC 2.7.7.41), encoded by WP_019323767.1 or K5M_RS0107575.
- CDP-1,2-dioctadec-11-enoylglycerol + Glycerol 3-phosphate => CMP + H+ + Phosphatidylglycerophosphate (dioctadec-11-enoyl, n-C18:1) in the cytosol. Phosphatidylglycerol synthase (n-C18:1) (EC 2.7.8.5), encoded by K5M_RS0109140 or WP_002262451.1.
- H2O + Phosphatidylglycerophosphate (dioctadec-11-enoyl, n-C18:1) => Phosphatidylglycerol (dioctadec-11-enoyl, n-C18:1) + phosphate in the cytosol. phosphatidylglycerol phosphate phosphatase (n-C18:1) (EC 3.1.3.27), encoded by K5M_RS0103825.
- (2-Aminoethyl)phosphonate + CTP + H+ => CMP-2-aminoethylphosphonate + Diphosphate in the cytosol. Ethanolamine-Phosphate Cytidylyltransferase (EC 2.7.7.14), encoded by K5M_RS0107640.
- sn-Glycero-3-phosphocholine + H2O => Choline + Glycerol 3-phosphate + H+ in the cytosol. Glycerophosphodiester Phosphodiesterase (Glycerophosphocholine) (EC 3.1.4.2, 3.1.4.46), encoded by WP_002269092.1 or K5M_RS0103085.
- Choline + NADP+ <=> betaine aldehyde + H+ + NADPH in the cytosol. Choline dehydrogenase (NADP), encoded by K5M_RS0100580 or K5M_RS0107900.
- ATP + Choline => ADP + choline phosphate(1-) + H+ in the cytosol. Choline Kinase (EC 2.7.1.32), encoded by K5M_RS0100750 or WP_002284868.1.
- Dodecanoyl-ACP (n-C12:0ACP) + Glycerol 3-phosphate => 1-acyl-sn-glycerol 3-phosphate(2-) + acyl carrier protein in the cytosol. glycerol-3-phosphate acyltransferase (C12:0) (EC 2.3.1.15), encoded by WP_002268210.1 or (K5M_RS0105210 and K5M_RS0100155).
- 1-acyl-sn-glycerol 3-phosphate(2-) + Dodecanoyl-ACP (n-C12:0ACP) => acyl carrier protein + 1,2-didodecanoyl-sn-glycerol 3-phosphate in the cytosol. 1-tetradecanoyl-sn-glycerol 3-phosphate O-acyltransferase (n-C12:0) (EC 2.3.1.51), encoded by K5M_RS0102605 or I6L88_RS06015.
- Glycerol 3-phosphate + Myristoyl-ACP (n-C14:0ACP) => 1-tetradecanoyl-sn-glycerol 3-phosphate + acyl carrier protein in the cytosol. glycerol-3-phosphate acyltransferase (C14:0) (EC 2.3.1.15), encoded by WP_002268210.1 or (K5M_RS0105210 and K5M_RS0100155).
- 1-tetradecanoyl-sn-glycerol 3-phosphate + Myristoyl-ACP (n-C14:0ACP) => acyl carrier protein + 1,2-ditetradecanoyl-sn-glycerol 3-phosphate in the cytosol. 1-tetradecanoyl-sn-glycerol 3-phosphate O-acyltransferase (n-C14:0) (EC 2.3.1.51), encoded by K5M_RS0102605 or I6L88_RS06015.
- Glycerol 3-phosphate + cis-tetradec-7-enoyl-[acyl-carrier protein] (n-C14:1) => 1-tetradec-7-enoyl-sn-glycerol 3-phosphate + acyl carrier protein in the cytosol. glycerol-3-phosphate acyltransferase (C14:1) (EC 2.3.1.15), encoded by WP_002268210.1 or (K5M_RS0105210 and K5M_RS0100155).
- 1-tetradec-7-enoyl-sn-glycerol 3-phosphate + cis-tetradec-7-enoyl-[acyl-carrier protein] (n-C14:1) => acyl carrier protein + 1,2-ditetradec-7-enoyl-sn-glycerol 3-phosphate in the cytosol. 1-tetradec-7-enoyl-sn-glycerol 3-phosphate O-acyltransferase (n-C14:1) (EC 2.3.1.51), encoded by K5M_RS0102605 or I6L88_RS06015.
- Glycerol 3-phosphate + Palmitoyl-ACP (n-C16:0ACP) => 1-hexadecanoyl-sn-glycerol 3-phosphate + acyl carrier protein in the cytosol. glycerol-3-phosphate acyltransferase (C16:0) (EC 2.3.1.15), encoded by WP_002268210.1 or (K5M_RS0100155 and K5M_RS0105210).
- 1-hexadecanoyl-sn-glycerol 3-phosphate + Palmitoyl-ACP (n-C16:0ACP) => acyl carrier protein + 1,2-dihexadecanoyl-sn-glycerol 3-phosphate in the cytosol. 1-hexadecanoyl-sn-glycerol 3-phosphate O-acyltransferase (n-C16:0) (EC 2.3.1.51), encoded by I6L88_RS06015 or K5M_RS0102605.
- Glycerol 3-phosphate + cis-hexadec-9-enoyl-[acyl-carrier protein] (n-C16:1) => 1-hexadec-9-enoyl-sn-glycerol 3-phosphate + acyl carrier protein in the cytosol. glycerol-3-phosphate acyltransferase (C16:1) (EC 2.3.1.15), encoded by WP_002268210.1 or (K5M_RS0105210 and K5M_RS0100155).
- 1-hexadec-9-enoyl-sn-glycerol 3-phosphate + cis-hexadec-9-enoyl-[acyl-carrier protein] (n-C16:1) => acyl carrier protein + 1,2-dihexadec-9-enoyl-sn-glycerol 3-phosphate in the cytosol. 1-hexadec-7-enoyl-sn-glycerol 3-phosphate O-acyltransferase (n-C16:1) (EC 2.3.1.51), encoded by I6L88_RS06015 or K5M_RS0102605.
- Glycerol 3-phosphate + Octadecanoyl-ACP (n-C18:0ACP) => 1-octadecanoyl-sn-glycerol 3-phosphate + acyl carrier protein in the cytosol. glycerol-3-phosphate acyltransferase (C18:0) (EC 2.3.1.15), encoded by WP_002268210.1 or (K5M_RS0105210 and K5M_RS0100155).
- 1-octadecanoyl-sn-glycerol 3-phosphate + Octadecanoyl-ACP (n-C18:0ACP) => acyl carrier protein + 1,2-dioctadecanoyl-sn-glycerol 3-phosphate in the cytosol. 1-octadecanoyl-sn-glycerol 3-phosphate O-acyltransferase (n-C18:0) (EC 2.3.1.51), encoded by I6L88_RS06015 or K5M_RS0102605.
- Glycerol 3-phosphate + cis-octadec-11-enoyl-[acyl-carrier protein] (n-C18:1) => 1-octadec-11-enoyl-sn-glycerol 3-phosphate + acyl carrier protein in the cytosol. glycerol-3-phosphate acyltransferase (C18:1) (EC 2.3.1.15), encoded by WP_002268210.1 or (K5M_RS0100155 and K5M_RS0105210).
- 1-octadec-11-enoyl-sn-glycerol 3-phosphate + cis-octadec-11-enoyl-[acyl-carrier protein] (n-C18:1) => acyl carrier protein + 1,2-dioctadec-11-enoyl-sn-glycerol 3-phosphate in the cytosol. 1-octadec-7-enoyl-sn-glycerol 3-phosphate O-acyltransferase (n-C18:1) (EC 2.3.1.51), encoded by I6L88_RS06015 or K5M_RS0102605.
- CTP + Glycerol 3-phosphate + H+ => CDPglycerol + Diphosphate in the cytosol. glycerol-3-phosphate cytidylyltransferase (EC 2.7.7.39), no gene assigned.
- Glycerol 3-phosphate + NAD+ <=> Dihydroxyacetone phosphate + H+ + NADH in the cytosol. Glycerol-3-Phosphate Dehydrogenase (NAD) (EC 1.1.1.94), encoded by K5M_RS0101265 or K5M_RS0101265.
- Dihydroxyacetone phosphate + H2O => glycerone + phosphate in the cytosol. Alkaline Phosphatase (EC 3.1.3.1), encoded by I6L88_RS05345.
- Acyl coenzyme A + Dihydroxyacetone phosphate <=> 1-acylglycerone 3-phosphate(2-) + CoA + H+ in the cytosol. Acyl-CoA:glycerone-phosphate O-acyltransferase, encoded by K5M_RS0106150 or WP_019323698.1.
- Glycerol 3-phosphate + NADP+ => Dihydroxyacetone phosphate + H+ + NADPH in the cytosol. glycerol-3-phosphate dehydrogenase (NADP) (EC 1.1.1.94), encoded by K5M_RS0101265 or K5M_RS0101265.
- sn-Glycero-3-phosphoethanolamine + H2O => Ethanolamine + Glycerol 3-phosphate + H+ in the cytosol. Glycerophosphodiester phosphodiesterase (Glycerophosphoethanolamine) (EC 3.1.4.46), encoded by K5M_RS0103085 or WP_002269092.1.
- Glycerophosphoglycerol + H2O => Glycerol 3-phosphate + Glycerol + H+ in the cytosol. Glycerophosphodiester phosphodiesterase (Glycerophosphoglycerol) (EC 3.1.4.46), encoded by K5M_RS0103085 or WP_002269092.1.
- 1,2-Dianteisopentadecanoyl-sn-glycerol + ATP => ADP + H+ + 1,2-dianteisopentadecanoyl-sn-glycerol 3-phosphate (12-methyl-tetradecanoyl, anteiso-C15) in the cytosol. anteisopentadecanoyl-Diacylglycerol kinase (EC 2.7.1.107), encoded by K5M_RS0106815 or I6L88_RS02015.
- 1,2-Diisohexadecanoyl-sn-glycerol + ATP => ADP + H+ + 1,2-diisohexadecanoyl-sn-glycerol 3-phosphate (14-methyl-pentadecanoyl, iso-C16) in the cytosol. isohexadecanoyl-Diacylglycerol kinase (EC 2.7.1.107), encoded by K5M_RS0106815 or I6L88_RS02015.
- 1,2-Diisopentadecanoyl-sn-glycerol + ATP => ADP + H+ + 1,2-diisopentadecanoyl-sn-glycerol 3-phosphate (13-methyl-tetradecanoyl, iso-C15) in the cytosol. isopentadecanoyl-Diacylglycerol kinase (EC 2.7.1.107), encoded by I6L88_RS02015 or K5M_RS0106815.
- 1,2-Diisotetradecanoyl-sn-glycerol + ATP => ADP + H+ + 1,2-diisotetradecanoyl-sn-glycerol 3-phosphate (12-methyl-tridecanoyl, iso-C14) in the cytosol. isotetradecanoyl-Diacylglycerol kinase (EC 2.7.1.107), encoded by K5M_RS0106815 or I6L88_RS02015.
- 2-Acyl-Sn-Glycero-3-Phosphocholine <=> lysophosphatidylcholine in the cytosol. Lysolecithin 2,3-acylmutase, encoded by K5M_RS0105985 or glmM.
- CTP + O-phosphonatoethanaminium(1-) + H+ => CDP-ethanolamine(1-) + Diphosphate in the cytosol. Phosphoethanolamine Cytidyltransferase (EC 2.7.7.14), encoded by K5M_RS0107640.
- 1-alkyl 2-acylglycerol + CDP-ethanolamine(1-) + H+ => 1-alkyl 2-acylglycerol 3-phosphoethanolamine + CMP + H2O in the cytosol. Alkyl Acylglycerol Phosphoethanolamine Transferase, encoded by WP_002265282.1 or K5M_RS0101850.

Subsystem: Glycerophospholipid metabolism